Xylella fastidiosa 9a5c SEED model (ModelSEED/ProjectNotebooks): Ubiquinone Biosynthesis
Organism: Xylella fastidiosa 9a5c
6 reactions and 7 genes.

reaction | equation | compartment | EC | gene rule | PMID
rxn03394 | NADPH + O2 + H+ + 2-Octaprenylphenol -> H2O + NADP + 2-Octaprenyl-6-hydroxyphenol | cytosol | 1.14.13.- | peg.1826 | -
2-octaprenyl-6-hydroxyphenol methylase | S-Adenosyl-L-methionine + 2-Octaprenyl-6-hydroxyphenol <-> S-Adenosyl-homocysteine + H+ + 2-Octaprenyl-6-methoxyphenol | cytosol | 2.1.1.64 | peg.2456 | -
2-octaprenyl-6-methoxyphenol hydroxylase | O2 + 2-Octaprenyl-6-methoxyphenol -> H2O + 2-Octaprenyl-6-methoxy-1,4-benzoquinone | cytosol | - | peg.832 | -
rxn03397 | S-Adenosyl-L-methionine + 2-Octaprenyl-6-methoxy-1,4-benzoquinone -> S-Adenosyl-homocysteine + H+ + 2-Octaprenyl-3-methyl-6-methoxy-1,4-benzoquinone | cytosol | 2.1.1.- | peg.1483 | -
2-Octaprenyl-3-methyl-6-methoxy-1,4-benzoquinone ,NADPH2:oxygen | NADPH + O2 + 2-Octaprenyl-3-methyl-6-methoxy-1,4-benzoquinone -> H2O + NADP + 2-Octaprenyl-3-methyl-5-hydroxy-6-methoxy-1,4-benzoquinone | cytosol | 1.14.13.- | peg.1534 or peg.831 | -
Hydroxybenzoate octaprenyltransferase | 4-Hydroxybenzoate + Farnesylfarnesylgeraniol -> PPi + 3-Octaprenyl-4-hydroxybenzoate | cytosol | 2.5.1.- | peg.68 | -

Genes: peg.1826, peg.1534, peg.831, peg.832, peg.1483, peg.68, peg.2456